smoment_iCW773 (sulheim/metabolite-release): Pentose phosphate pathway
Organism: Corynebacterium glutamicum ATCC 13032
8 reactions and 7 genes.
The model file names no subsystems; reactions are grouped by the subsystem or pathway that their identifiers have in BiGG, VMH, KEGG or MetaCyc, so a group may be only a fragment of its pathway.

1. glucose 6-phosphate dehydrogenase, EC 1.1.1.49
   D-Glucose 6-phosphate + NADP+ + 1.19869e-05 Pseudo-metabolite representing the preotein pool -> 6-phospho-D-glucono-1,5-lactone + H+ + NADPH  (cytosol)
   Genes: Cgl1576

2. 6-phosphogluconolactonase, EC 3.1.1.31
   6-phospho-D-glucono-1,5-lactone + H2O + 0.000475486 Pseudo-metabolite representing the preotein pool -> 6-Phospho-D-gluconate + H+  (cytosol)
   Genes: pgl [Cgl1578]

3. phosphogluconate dehydrogenase, EC 1.1.1.44
   6-Phospho-D-gluconate + NADP+ + 8.98776e-05 Pseudo-metabolite representing the preotein pool -> CO2 + NADPH + D-Ribulose 5-phosphate  (cytosol)
   Genes: Cgl1452

4. ribulose 5-phosphate 3-epimerase, EC 5.1.3.1
   D-Ribulose 5-phosphate + 4.97612e-06 Pseudo-metabolite representing the preotein pool -> D-Xylulose 5-phosphate  (cytosol)
   Genes: rpe [Cgl1598]

5. transketolase, EC 2.2.1.1
   alpha-D-Ribose 5-phosphate + D-Xylulose 5-phosphate + 6.23436e-07 Pseudo-metabolite representing the preotein pool -> Glyceraldehyde 3-phosphate + Sedoheptulose 7-phosphate  (cytosol)
   Genes: Cgl1574

6. transaldolase, EC 2.2.1.2
   Glyceraldehyde 3-phosphate + Sedoheptulose 7-phosphate + 6.8854e-05 Pseudo-metabolite representing the preotein pool -> D-Erythrose 4-phosphate + D-Fructose 6-phosphate  (cytosol)
   Genes: tal [Cgl1575]

7. transketolase, EC 2.2.1.2
   D-Erythrose 4-phosphate + D-Xylulose 5-phosphate + 6.8854e-05 Pseudo-metabolite representing the preotein pool -> D-Fructose 6-phosphate + Glyceraldehyde 3-phosphate  (cytosol)
   Genes: tal [Cgl1575]

8. ribose-5-phosphate isomerase, EC 5.3.1.6
   alpha-D-Ribose 5-phosphate + 1.94244e-06 Pseudo-metabolite representing the preotein pool -> D-Ribulose 5-phosphate  (cytosol)
   Genes: CGL_RS12005 [Cgl2423]